One subsystem of EMBL GEMs Coprobacter fastidiosus NSB1, a genome-scale metabolic model of Coprobacter fastidiosus NSB1: 30 reactions and 12 genes.
The model file names no subsystems; reactions are grouped by the subsystem or pathway that their identifiers have in BiGG, VMH, KEGG or MetaCyc, so a group may be only a fragment of its pathway.

reaction | equation | compartment | EC | gene rule | PMID
Acetaldehyde reversible transport | Acetaldehyde [extracellular space] <-> Acetaldehyde [cytosol] | several | - | none (spontaneous) | -
D arabinose reversible transport | D Arabinose [extracellular space] <-> D Arabinose [cytosol] | several | - | - | -
Choline transport via proton symport | Choline [extracellular space] + H+ [extracellular space] <-> Choline [cytosol] + H+ [cytosol] | several | - | - | -
CO2 transporter via diffusion | CO2 [extracellular space] <-> CO2 [cytosol] | several | - | none (spontaneous) | -
Deoxyadenosine transport in via proton symport | Deoxyadenosine [extracellular space] + H+ [extracellular space] -> Deoxyadenosine [cytosol] + H+ [cytosol] | several | - | WP_022600947.1 or WP_031258488.1 | -
Deoxycytidine transport in via proton symport | Deoxycytidine [extracellular space] + H+ [extracellular space] -> Deoxycytidine [cytosol] + H+ [cytosol] | several | - | WP_022600947.1 or WP_031258488.1 | -
Deoxyguanosine transport in via proton symport | Deoxyguanosine [extracellular space] + H+ [extracellular space] -> Deoxyguanosine [cytosol] + H+ [cytosol] | several | - | WP_031258488.1 | -
Deoxyinosine transport in via proton symport | Deoxyinosine [extracellular space] + H+ [extracellular space] -> Deoxyinosine [cytosol] + H+ [cytosol] | several | - | WP_031258488.1 | -
Deoxyuridine transport in via proton symport | Deoxyuridine [extracellular space] + H+ [extracellular space] -> Deoxyuridine [cytosol] + H+ [cytosol] | several | - | WP_022600947.1 or WP_031258488.1 | -
Ethanolamine transport via diffusion  extracellular | Ethanolamine [extracellular space] <-> Ethanolamine [cytosol] | several | - | - | -
L-fucose transport via proton symport | L-Fucose [extracellular space] + H+ [extracellular space] <-> L-Fucose [cytosol] + H+ [cytosol] | several | - | WP_022600865.1 | -
D-glucose transport in via proton symport | D-Glucose [extracellular space] + H+ [extracellular space] -> D-Glucose [cytosol] + H+ [cytosol] | several | - | WP_009318724.1 | -
Glyceraldehyde facilitated diffusion | D-Glyceraldehyde [extracellular space] <-> D-Glyceraldehyde [cytosol] | several | - | - | -
Glycolate transport via proton symport, reversible | Glycolate [extracellular space] + H+ [extracellular space] <-> Glycolate [cytosol] + H+ [cytosol] | several | - | - | -
Guanosine transport in via proton symport | Guanosine [extracellular space] + H+ [extracellular space] -> Guanosine [cytosol] + H+ [cytosol] | several | - | WP_031258488.1 | -
Guanine reversible transport via proton symport | Guanine [extracellular space] + H+ [extracellular space] -> Guanine [cytosol] + H+ [cytosol] | several | - | WP_022600025.1 | -
H2O transport via diffusion | H2O [extracellular space] <-> H2O [cytosol] | several | - | none (spontaneous) | -
H2St | Hydrogen sulfide [extracellular space] <-> Hydrogen sulfide [cytosol] | several | - | none (spontaneous) | -
Hypoxanthine reversible transport via proton symport | H+ [extracellular space] + Hypoxanthine [extracellular space] -> H+ [cytosol] + Hypoxanthine [cytosol] | several | - | WP_022600025.1 | -
Potassium reversible transport  via proton symport | H+ [extracellular space] + Potassium [extracellular space] -> H+ [cytosol] + Potassium [cytosol] | several | - | WP_022599607.1 | -
Lactose transport via proton symport | H+ [extracellular space] + Lactose [extracellular space] <-> H+ [cytosol] + Lactose [cytosol] | several | - | - | -
Melibiose transport in via symport | H+ [extracellular space] + Melibiose [extracellular space] -> H+ [cytosol] + Melibiose [cytosol] | several | - | - | -
Sodium proton antiporter  HNA is 11 | Sodium [cytosol] + H+ [extracellular space] -> H+ [cytosol] + Sodium [extracellular space] | several | - | AC0UMU_RS09640 or WP_022601856.1 or WP_022602575.1 | -
Ammonia reversible transport | Ammonium [extracellular space] <-> Ammonium [cytosol] | several | - | WP_044261686.1 (can also be spontaneous) | -
O2 transport  diffusion | O2 [extracellular space] <-> O2 [cytosol] | several | - | none (spontaneous) | -
SO4t4 2 | 2 Sodium [extracellular space] + Sulfate [extracellular space] -> 2 Sodium [cytosol] + Sulfate [cytosol] | several | - | WP_031258493.1 | -
Spermidine transport out via proton antiport | Spermidine [cytosol] + H+ [extracellular space] -> H+ [cytosol] + Spermidine [extracellular space] | several | - | - | -
Urea transport via facilitate diffusion | Urea [extracellular space] <-> Urea [cytosol] | several | - | WP_031258794.1 | -
Uridine transport in via proton symport | H+ [extracellular space] + Uridine [extracellular space] -> H+ [cytosol] + Uridine [cytosol] | several | - | WP_022600947.1 or WP_031258488.1 | -
Xanthosine transport in via proton symport | H+ [extracellular space] + Xanthosine [extracellular space] <-> H+ [cytosol] + Xanthosine [cytosol] | several | - | WP_031258488.1 | -

Subsystem: Transport, extracellular